Reactions with no subsystem in an organism or community that the file does not name (part 89 of 95)
Subsystem of cochliobolus_maize_leaf_community (niazchebuet/mazie_CH), a genome-scale metabolic model of an organism or community that the file does not name. It holds 2349 reactions and 3344 genes.

2088. Ubiquitin protein-lysine N -ligase (AMP-forming)
   Protein Lysine + Ubiquitin + ATP → Protein N-Ubiquityllysine + AMP + Diphosphate  (endoplasmic reticulum)
   Genes: GRMZM2G164358 or GRMZM2G121303 or GRMZM2G164358 or GRMZM2G005365 or GRMZM2G164358 or GRMZM2G461586 or GRMZM2G164358 or GRMZM2G312110 or GRMZM2G164358 or GRMZM2G101852 or GRMZM2G164358 or GRMZM2G124915 or GRMZM2G164358 or GRMZM2G051101 or GRMZM2G164358 or GRMZM2G309063 or GRMZM2G164358 or GRMZM2G146354 or GRMZM2G164358 or GRMZM2G324540 or GRMZM2G164358 or GRMZM2G037698 or GRMZM2G164358 or GRMZM2G149108 or GRMZM2G164358 or GRMZM2G126795 or GRMZM2G164358 or GRMZM2G061624 or GRMZM2G164358 or GRMZM2G135337 or GRMZM2G164358 or GRMZM2G163398 or GRMZM2G164358 or GRMZM2G063931 or GRMZM2G164358 or GRMZM2G070047 or GRMZM2G164358 or GRMZM2G312693 or GRMZM2G164358 or GRMZM2G153924 or GRMZM2G164358 or GRMZM2G103216 or GRMZM2G164358 or GRMZM2G177276 or GRMZM2G164358 or GRMZM2G116919 or GRMZM2G164358 or GRMZM2G453855 or GRMZM2G164358 or GRMZM2G134176 or GRMZM2G164358 or GRMZM2G115828 or GRMZM2G164358 or GRMZM2G015287 or GRMZM2G164358 or GRMZM2G007122 or GRMZM2G164358 or GRMZM2G086088 or GRMZM2G164358 or AC209755.3_FG003 or GRMZM2G164358 or GRMZM2G074479 or GRMZM2G164358 or GRMZM2G007260 or GRMZM2G164358 or GRMZM2G022206 or GRMZM2G164358 or GRMZM2G024910 or GRMZM2G164358 or GRMZM2G161545 or GRMZM2G164358 or GRMZM2G019971 or GRMZM2G164358 or GRMZM2G143210 or GRMZM2G164358 or GRMZM2G468717 or GRMZM2G164358 or GRMZM2G041561 or GRMZM2G164358 or GRMZM2G111818 or GRMZM2G164358 or GRMZM2G057441 or GRMZM2G164358 or GRMZM2G055643 or GRMZM2G164358 or GRMZM2G028183 or GRMZM2G164358 or GRMZM2G341271 or GRMZM2G164358 or GRMZM2G053764 or GRMZM2G164358 or GRMZM2G034622 or GRMZM2G164358 or GRMZM2G075104 or GRMZM2G164358 or GRMZM2G030805 or GRMZM2G121303 or GRMZM2G005365 or GRMZM2G121303 or GRMZM2G461586 or GRMZM2G121303 or GRMZM2G312110 or GRMZM2G121303 or GRMZM2G101852 or GRMZM2G121303 or GRMZM2G124915 or GRMZM2G121303 or GRMZM2G051101 or GRMZM2G121303 or GRMZM2G309063 or GRMZM2G121303 or GRMZM2G146354 or GRMZM2G121303 or GRMZM2G324540 or GRMZM2G121303 or GRMZM2G037698 or GRMZM2G121303 or GRMZM2G149108 or GRMZM2G121303 or GRMZM2G126795 or GRMZM2G121303 or GRMZM2G061624 or GRMZM2G121303 or GRMZM2G135337 or GRMZM2G121303 or GRMZM2G163398 or GRMZM2G121303 or GRMZM2G063931 or GRMZM2G121303 or GRMZM2G070047 or GRMZM2G121303 or GRMZM2G312693 or GRMZM2G121303 or GRMZM2G153924 or GRMZM2G121303 or GRMZM2G103216 or GRMZM2G121303 or GRMZM2G177276 or GRMZM2G121303 or GRMZM2G116919 or GRMZM2G121303 or GRMZM2G453855 or GRMZM2G121303 or GRMZM2G134176 or GRMZM2G121303 or GRMZM2G115828 or GRMZM2G121303 or GRMZM2G015287 or GRMZM2G121303 or GRMZM2G007122 or GRMZM2G121303 or GRMZM2G086088 or GRMZM2G121303 or AC209755.3_FG003 or GRMZM2G121303 or GRMZM2G074479 or GRMZM2G121303 or GRMZM2G007260 or GRMZM2G121303 or GRMZM2G022206 or GRMZM2G121303 or GRMZM2G024910 or GRMZM2G121303 or GRMZM2G161545 or GRMZM2G121303 or GRMZM2G019971 or GRMZM2G121303 or GRMZM2G143210 or GRMZM2G121303 or GRMZM2G468717 or GRMZM2G121303 or GRMZM2G041561 or GRMZM2G121303 or GRMZM2G111818 or GRMZM2G121303 or GRMZM2G057441 or GRMZM2G121303 or GRMZM2G055643 or GRMZM2G121303 or GRMZM2G028183 or GRMZM2G121303 or GRMZM2G341271 or GRMZM2G121303 or GRMZM2G053764 or GRMZM2G121303 or GRMZM2G034622 or GRMZM2G121303 or GRMZM2G075104 or GRMZM2G121303 or GRMZM2G030805 or GRMZM2G005365 or GRMZM2G461586 or GRMZM2G005365 or GRMZM2G312110 or GRMZM2G005365 or GRMZM2G101852 or GRMZM2G005365 or GRMZM2G124915 or GRMZM2G005365 or GRMZM2G051101 or GRMZM2G005365 or GRMZM2G309063 or GRMZM2G005365 or GRMZM2G146354 or GRMZM2G005365 or GRMZM2G324540 or GRMZM2G005365 or GRMZM2G037698 or GRMZM2G005365 or GRMZM2G149108 or GRMZM2G005365 or GRMZM2G126795 or GRMZM2G005365 or GRMZM2G061624 or GRMZM2G005365 or GRMZM2G135337 or GRMZM2G005365 or GRMZM2G163398 or GRMZM2G005365 or GRMZM2G063931 or GRMZM2G005365 or GRMZM2G070047 or GRMZM2G005365 or GRMZM2G312693 or GRMZM2G005365 or GRMZM2G153924 or GRMZM2G005365 or GRMZM2G103216 or GRMZM2G005365 or GRMZM2G177276 or GRMZM2G005365 or GRMZM2G116919 or GRMZM2G005365 or GRMZM2G453855 or GRMZM2G005365 or GRMZM2G134176 or GRMZM2G005365 or GRMZM2G115828 or GRMZM2G005365 or GRMZM2G015287 or GRMZM2G005365 or GRMZM2G007122 or GRMZM2G005365 or GRMZM2G086088 or GRMZM2G005365 or AC209755.3_FG003 or GRMZM2G005365 or GRMZM2G074479 or GRMZM2G005365 or GRMZM2G007260 or GRMZM2G005365 or GRMZM2G022206 or GRMZM2G005365 or GRMZM2G024910 or GRMZM2G005365 or GRMZM2G161545 or GRMZM2G005365 or GRMZM2G019971 or GRMZM2G005365 or GRMZM2G143210 or GRMZM2G005365 or GRMZM2G468717 or GRMZM2G005365 or GRMZM2G041561 or GRMZM2G005365 or GRMZM2G111818 or GRMZM2G005365 or GRMZM2G057441 or GRMZM2G005365 or GRMZM2G055643 or GRMZM2G005365 or GRMZM2G028183 or GRMZM2G005365 or GRMZM2G341271 or GRMZM2G005365 or GRMZM2G053764 or GRMZM2G005365 or GRMZM2G034622 or GRMZM2G005365 or GRMZM2G075104 or GRMZM2G005365 or GRMZM2G030805 or GRMZM2G461586 or GRMZM2G312110 or GRMZM2G461586 or GRMZM2G101852 or GRMZM2G461586 or GRMZM2G124915 or GRMZM2G461586 or GRMZM2G051101 or GRMZM2G461586 or GRMZM2G309063 or GRMZM2G461586 or GRMZM2G146354 or GRMZM2G461586 or GRMZM2G324540 or GRMZM2G461586 or GRMZM2G037698 or GRMZM2G461586 or GRMZM2G149108 or GRMZM2G461586 or GRMZM2G126795 or GRMZM2G461586 or GRMZM2G061624 or GRMZM2G461586 or GRMZM2G135337 or GRMZM2G461586 or GRMZM2G163398 or GRMZM2G461586 or GRMZM2G063931 or GRMZM2G461586 or GRMZM2G070047 or GRMZM2G461586 or GRMZM2G312693 or GRMZM2G461586 or GRMZM2G153924 or GRMZM2G461586 or GRMZM2G103216 or GRMZM2G461586 or GRMZM2G177276 or GRMZM2G461586 or GRMZM2G116919 or GRMZM2G461586 or GRMZM2G453855 or GRMZM2G461586 or GRMZM2G134176 or GRMZM2G461586 or GRMZM2G115828 or GRMZM2G461586 or GRMZM2G015287 or GRMZM2G461586 or GRMZM2G007122 or GRMZM2G461586 or GRMZM2G086088 or GRMZM2G461586 or AC209755.3_FG003 or GRMZM2G461586 or GRMZM2G074479 or GRMZM2G461586 or GRMZM2G007260 or GRMZM2G461586 or GRMZM2G022206 or GRMZM2G461586 or GRMZM2G024910 or GRMZM2G461586 or GRMZM2G161545 or GRMZM2G461586 or GRMZM2G019971 or GRMZM2G461586 or GRMZM2G143210 or GRMZM2G461586 or GRMZM2G468717 or GRMZM2G461586 or GRMZM2G041561 or GRMZM2G461586 or GRMZM2G111818 or GRMZM2G461586 or GRMZM2G057441 or GRMZM2G461586 or GRMZM2G055643 or GRMZM2G461586 or GRMZM2G028183 or GRMZM2G461586 or GRMZM2G341271 or GRMZM2G461586 or GRMZM2G053764 or GRMZM2G461586 or GRMZM2G034622 or GRMZM2G461586 or GRMZM2G075104 or GRMZM2G461586 or GRMZM2G030805 or GRMZM2G312110 or GRMZM2G101852 or GRMZM2G312110 or GRMZM2G124915 or GRMZM2G312110 or GRMZM2G051101 or GRMZM2G312110 or GRMZM2G309063 or GRMZM2G312110 or GRMZM2G146354 or GRMZM2G312110 or GRMZM2G324540 or GRMZM2G312110 or GRMZM2G037698 or GRMZM2G312110 or GRMZM2G149108 or GRMZM2G312110 or GRMZM2G126795 or GRMZM2G312110 or GRMZM2G061624 or GRMZM2G312110 or GRMZM2G135337 or GRMZM2G312110 or GRMZM2G163398 or GRMZM2G312110 or GRMZM2G063931 or GRMZM2G312110 or GRMZM2G070047 or GRMZM2G312110 or GRMZM2G312693 or GRMZM2G312110 or GRMZM2G153924 or GRMZM2G312110 or GRMZM2G103216 or GRMZM2G312110 or GRMZM2G177276 or GRMZM2G312110 or GRMZM2G116919 or GRMZM2G312110 or GRMZM2G453855 or GRMZM2G312110 or GRMZM2G134176 or GRMZM2G312110 or GRMZM2G115828 or GRMZM2G312110 or GRMZM2G015287 or GRMZM2G312110 or GRMZM2G007122 or GRMZM2G312110 or GRMZM2G086088 or GRMZM2G312110 or AC209755.3_FG003 or GRMZM2G312110 or GRMZM2G074479 or GRMZM2G312110 or GRMZM2G007260 or GRMZM2G312110 or GRMZM2G022206 or GRMZM2G312110 or GRMZM2G024910 or GRMZM2G312110 or GRMZM2G161545 or GRMZM2G312110 or GRMZM2G019971 or GRMZM2G312110 or GRMZM2G143210 or GRMZM2G312110 or GRMZM2G468717 or GRMZM2G312110 or GRMZM2G041561 or GRMZM2G312110 or GRMZM2G111818 or GRMZM2G312110 or GRMZM2G057441 or GRMZM2G312110 or GRMZM2G055643 or GRMZM2G312110 or GRMZM2G028183 or GRMZM2G312110 or GRMZM2G341271 or GRMZM2G312110 or GRMZM2G053764 or GRMZM2G312110 or GRMZM2G034622 or GRMZM2G312110 or GRMZM2G075104 or GRMZM2G312110 or GRMZM2G030805 or GRMZM2G101852 or GRMZM2G124915 or GRMZM2G101852 or GRMZM2G051101 or GRMZM2G101852 or GRMZM2G309063 or GRMZM2G101852 or GRMZM2G146354 or GRMZM2G101852 or GRMZM2G324540 or GRMZM2G101852 or GRMZM2G037698 or GRMZM2G101852 or GRMZM2G149108 or GRMZM2G101852 or GRMZM2G126795 or GRMZM2G101852 or GRMZM2G061624 or GRMZM2G101852 or GRMZM2G135337 or GRMZM2G101852 or GRMZM2G163398 or GRMZM2G101852 or GRMZM2G063931 or GRMZM2G101852 or GRMZM2G070047 or GRMZM2G101852 or GRMZM2G312693 or GRMZM2G101852 or GRMZM2G153924 or GRMZM2G101852 or GRMZM2G103216 or GRMZM2G101852 or GRMZM2G177276 or GRMZM2G101852 or GRMZM2G116919 or GRMZM2G101852 or GRMZM2G453855 or GRMZM2G101852 or GRMZM2G134176 or GRMZM2G101852 or GRMZM2G115828 or GRMZM2G101852 or GRMZM2G015287 or GRMZM2G101852 or GRMZM2G007122 or GRMZM2G101852 or GRMZM2G086088 or GRMZM2G101852 or AC209755.3_FG003 or GRMZM2G101852 or GRMZM2G074479 or GRMZM2G101852 or GRMZM2G007260 or GRMZM2G101852 or GRMZM2G022206 or GRMZM2G101852 or GRMZM2G024910 or GRMZM2G101852 or GRMZM2G161545 or GRMZM2G101852 or GRMZM2G019971 or GRMZM2G101852 or GRMZM2G143210 or GRMZM2G101852 or GRMZM2G468717 or GRMZM2G101852 or GRMZM2G041561 or GRMZM2G101852 or GRMZM2G111818 or GRMZM2G101852 or GRMZM2G057441 or GRMZM2G101852 or GRMZM2G055643 or GRMZM2G101852 or GRMZM2G028183 or GRMZM2G101852 or GRMZM2G341271 or GRMZM2G101852 or GRMZM2G053764 or GRMZM2G101852 or GRMZM2G034622 or GRMZM2G101852 or GRMZM2G075104 or GRMZM2G101852 or GRMZM2G030805 or GRMZM2G124915 or GRMZM2G051101 or GRMZM2G124915 or GRMZM2G309063 or GRMZM2G124915 or GRMZM2G146354 or GRMZM2G124915 or GRMZM2G324540 or GRMZM2G124915 or GRMZM2G037698 or GRMZM2G124915 or GRMZM2G149108 or GRMZM2G124915 or GRMZM2G126795 or GRMZM2G124915 or GRMZM2G061624 or GRMZM2G124915 or GRMZM2G135337 or GRMZM2G124915 or GRMZM2G163398 or GRMZM2G124915 or GRMZM2G063931 or GRMZM2G124915 or GRMZM2G070047 or GRMZM2G124915 or GRMZM2G312693 or GRMZM2G124915 or GRMZM2G153924 or GRMZM2G124915 or GRMZM2G103216 or GRMZM2G124915 or GRMZM2G177276 or GRMZM2G124915 or GRMZM2G116919 or GRMZM2G124915 or GRMZM2G453855 or GRMZM2G124915 or GRMZM2G134176 or GRMZM2G124915 or GRMZM2G115828 or GRMZM2G124915 or GRMZM2G015287 or GRMZM2G124915 or GRMZM2G007122 or GRMZM2G124915 or GRMZM2G086088 or GRMZM2G124915 or AC209755.3_FG003 or GRMZM2G124915 or GRMZM2G074479 or GRMZM2G124915 or GRMZM2G007260 or GRMZM2G124915 or GRMZM2G022206 or GRMZM2G124915 or GRMZM2G024910 or GRMZM2G124915 or GRMZM2G161545 or GRMZM2G124915 or GRMZM2G019971 or GRMZM2G124915 or GRMZM2G143210 or GRMZM2G124915 or GRMZM2G468717 or GRMZM2G124915 or GRMZM2G041561 or GRMZM2G124915 or GRMZM2G111818 or GRMZM2G124915 or GRMZM2G057441 or GRMZM2G124915 or GRMZM2G055643 or GRMZM2G124915 or GRMZM2G028183 or GRMZM2G124915 or GRMZM2G341271 or GRMZM2G124915 or GRMZM2G053764 or GRMZM2G124915 or GRMZM2G034622 or GRMZM2G124915 or GRMZM2G075104 or GRMZM2G124915 or GRMZM2G030805 or GRMZM2G051101 or GRMZM2G309063 or GRMZM2G051101 or GRMZM2G146354 or GRMZM2G051101 or GRMZM2G324540 or GRMZM2G051101 or GRMZM2G037698 or GRMZM2G051101 or GRMZM2G149108 or GRMZM2G051101 or GRMZM2G126795 or GRMZM2G051101 or GRMZM2G061624 or GRMZM2G051101 or GRMZM2G135337 or GRMZM2G051101 or GRMZM2G163398 or GRMZM2G051101 or GRMZM2G063931 or GRMZM2G051101 or GRMZM2G070047 or GRMZM2G051101 or GRMZM2G312693 or GRMZM2G051101 or GRMZM2G153924 or GRMZM2G051101 or GRMZM2G103216 or GRMZM2G051101 or GRMZM2G177276 or GRMZM2G051101 or GRMZM2G116919 or GRMZM2G051101 or GRMZM2G453855 or GRMZM2G051101 or GRMZM2G134176 or GRMZM2G051101 or GRMZM2G115828 or GRMZM2G051101 or GRMZM2G015287 or GRMZM2G051101 or GRMZM2G007122 or GRMZM2G051101 or GRMZM2G086088 or GRMZM2G051101 or AC209755.3_FG003 or GRMZM2G051101 or GRMZM2G074479 or GRMZM2G051101 or GRMZM2G007260 or GRMZM2G051101 or GRMZM2G022206 or GRMZM2G051101 or GRMZM2G024910 or GRMZM2G051101 or GRMZM2G161545 or GRMZM2G051101 or GRMZM2G019971 or GRMZM2G051101 or GRMZM2G143210 or GRMZM2G051101 or GRMZM2G468717 or GRMZM2G051101 or GRMZM2G041561 or GRMZM2G051101 or GRMZM2G111818 or GRMZM2G051101 or GRMZM2G057441 or GRMZM2G051101 or GRMZM2G055643 or GRMZM2G051101 or GRMZM2G028183 or GRMZM2G051101 or GRMZM2G341271 or GRMZM2G051101 or GRMZM2G053764 or GRMZM2G051101 or GRMZM2G034622 or GRMZM2G051101 or GRMZM2G075104 or GRMZM2G051101 or GRMZM2G030805 or GRMZM2G309063 or GRMZM2G146354 or GRMZM2G309063 or GRMZM2G324540 or GRMZM2G309063 or GRMZM2G037698 or GRMZM2G309063 or GRMZM2G149108 or GRMZM2G309063 or GRMZM2G126795 or GRMZM2G309063 or GRMZM2G061624 or GRMZM2G309063 or GRMZM2G135337 or GRMZM2G309063 or GRMZM2G163398 or GRMZM2G309063 or GRMZM2G063931 or GRMZM2G309063 or GRMZM2G070047 or GRMZM2G309063 or GRMZM2G312693 or GRMZM2G309063 or GRMZM2G153924 or GRMZM2G309063 or GRMZM2G103216 or GRMZM2G309063 or GRMZM2G177276 or GRMZM2G309063 or GRMZM2G116919 or GRMZM2G309063 or GRMZM2G453855 or GRMZM2G309063 or GRMZM2G134176 or GRMZM2G309063 or GRMZM2G115828 or GRMZM2G309063 or GRMZM2G015287 or GRMZM2G309063 or GRMZM2G007122 or GRMZM2G309063 or GRMZM2G086088 or GRMZM2G309063 or AC209755.3_FG003 or GRMZM2G309063 or GRMZM2G074479 or GRMZM2G309063 or GRMZM2G007260 or GRMZM2G309063 or GRMZM2G022206 or GRMZM2G309063 or GRMZM2G024910 or GRMZM2G309063 or GRMZM2G161545 or GRMZM2G309063 or GRMZM2G019971 or GRMZM2G309063 or GRMZM2G143210 or GRMZM2G309063 or GRMZM2G468717 or GRMZM2G309063 or GRMZM2G041561 or GRMZM2G309063 or GRMZM2G111818 or GRMZM2G309063 or GRMZM2G057441 or GRMZM2G309063 or GRMZM2G055643 or GRMZM2G309063 or GRMZM2G028183 or GRMZM2G309063 or GRMZM2G341271 or GRMZM2G309063 or GRMZM2G053764 or GRMZM2G309063 or GRMZM2G034622 or GRMZM2G309063 or GRMZM2G075104 or GRMZM2G309063 or GRMZM2G030805 or GRMZM2G146354 or GRMZM2G324540 or GRMZM2G146354 or GRMZM2G037698 or GRMZM2G146354 or GRMZM2G149108 or GRMZM2G146354 or GRMZM2G126795 or GRMZM2G146354 or GRMZM2G061624 or GRMZM2G146354 or GRMZM2G135337 or GRMZM2G146354 or GRMZM2G163398 or GRMZM2G146354 or GRMZM2G063931 or GRMZM2G146354 or GRMZM2G070047 or GRMZM2G146354 or GRMZM2G312693 or GRMZM2G146354 or GRMZM2G153924 or GRMZM2G146354 or GRMZM2G103216 or GRMZM2G146354 or GRMZM2G177276 or GRMZM2G146354 or GRMZM2G116919 or GRMZM2G146354 or GRMZM2G453855 or GRMZM2G146354 or GRMZM2G134176 or GRMZM2G146354 or GRMZM2G115828 or GRMZM2G146354 or GRMZM2G015287 or GRMZM2G146354 or GRMZM2G007122 or GRMZM2G146354 or GRMZM2G086088 or GRMZM2G146354 or AC209755.3_FG003 or GRMZM2G146354 or GRMZM2G074479 or GRMZM2G146354 or GRMZM2G007260 or GRMZM2G146354 or GRMZM2G022206 or GRMZM2G146354 or GRMZM2G024910 or GRMZM2G146354 or GRMZM2G161545 or GRMZM2G146354 or GRMZM2G019971 or GRMZM2G146354 or GRMZM2G143210 or GRMZM2G146354 or GRMZM2G468717 or GRMZM2G146354 or GRMZM2G041561 or GRMZM2G146354 or GRMZM2G111818 or GRMZM2G146354 or GRMZM2G057441 or GRMZM2G146354 or GRMZM2G055643 or GRMZM2G146354 or GRMZM2G028183 or GRMZM2G146354 or GRMZM2G341271 or GRMZM2G146354 or GRMZM2G053764 or GRMZM2G146354 or GRMZM2G034622 or GRMZM2G146354 or GRMZM2G075104 or GRMZM2G146354 or GRMZM2G030805 or GRMZM2G324540 or GRMZM2G037698 or GRMZM2G324540 or GRMZM2G149108 or GRMZM2G324540 or GRMZM2G126795 or GRMZM2G324540 or GRMZM2G061624 or GRMZM2G324540 or GRMZM2G135337 or GRMZM2G324540 or GRMZM2G163398 or GRMZM2G324540 or GRMZM2G063931 or GRMZM2G324540 or GRMZM2G070047 or GRMZM2G324540 or GRMZM2G312693 or GRMZM2G324540 or GRMZM2G153924 or GRMZM2G324540 or GRMZM2G103216 or GRMZM2G324540 or GRMZM2G177276 or GRMZM2G324540 or GRMZM2G116919 or GRMZM2G324540 or GRMZM2G453855 or GRMZM2G324540 or GRMZM2G134176 or GRMZM2G324540 or GRMZM2G115828 or GRMZM2G324540 or GRMZM2G015287 or GRMZM2G324540 or GRMZM2G007122 or GRMZM2G324540 or GRMZM2G086088 or GRMZM2G324540 or AC209755.3_FG003 or GRMZM2G324540 or GRMZM2G074479 or GRMZM2G324540 or GRMZM2G007260 or GRMZM2G324540 or GRMZM2G022206 or GRMZM2G324540 or GRMZM2G024910 or GRMZM2G324540 or GRMZM2G161545 or GRMZM2G324540 or GRMZM2G019971 or GRMZM2G324540 or GRMZM2G143210 or GRMZM2G324540 or GRMZM2G468717 or GRMZM2G324540 or GRMZM2G041561 or GRMZM2G324540 or GRMZM2G111818 or GRMZM2G324540 or GRMZM2G057441 or GRMZM2G324540 or GRMZM2G055643 or GRMZM2G324540 or GRMZM2G028183 or GRMZM2G324540 or GRMZM2G341271 or GRMZM2G324540 or GRMZM2G053764 or GRMZM2G324540 or GRMZM2G034622 or GRMZM2G324540 or GRMZM2G075104 or GRMZM2G324540 or GRMZM2G030805 or GRMZM2G037698 or GRMZM2G149108 or GRMZM2G037698 or GRMZM2G126795 or GRMZM2G037698 or GRMZM2G061624 or GRMZM2G037698 or GRMZM2G135337 or GRMZM2G037698 or GRMZM2G163398 or GRMZM2G037698 or GRMZM2G063931 or GRMZM2G037698 or GRMZM2G070047 or GRMZM2G037698 or GRMZM2G312693 or GRMZM2G037698 or GRMZM2G153924 or GRMZM2G037698 or GRMZM2G103216 or GRMZM2G037698 or GRMZM2G177276 or GRMZM2G037698 or GRMZM2G116919 or GRMZM2G037698 or GRMZM2G453855 or GRMZM2G037698 or GRMZM2G134176 or GRMZM2G037698 or GRMZM2G115828 or GRMZM2G037698 or GRMZM2G015287 or GRMZM2G037698 or GRMZM2G007122 or GRMZM2G037698 or GRMZM2G086088 or GRMZM2G037698 or AC209755.3_FG003 or GRMZM2G037698 or GRMZM2G074479 or GRMZM2G037698 or GRMZM2G007260 or GRMZM2G037698 or GRMZM2G022206 or GRMZM2G037698 or GRMZM2G024910 or GRMZM2G037698 or GRMZM2G161545 or GRMZM2G037698 or GRMZM2G019971 or GRMZM2G037698 or GRMZM2G143210 or GRMZM2G037698 or GRMZM2G468717 or GRMZM2G037698 or GRMZM2G041561 or GRMZM2G037698 or GRMZM2G111818 or GRMZM2G037698 or GRMZM2G057441 or GRMZM2G037698 or GRMZM2G055643 or GRMZM2G037698 or GRMZM2G028183 or GRMZM2G037698 or GRMZM2G341271 or GRMZM2G037698 or GRMZM2G053764 or GRMZM2G037698 or GRMZM2G034622 or GRMZM2G037698 or GRMZM2G075104 or GRMZM2G037698 or GRMZM2G030805 or GRMZM2G149108 or GRMZM2G126795 or GRMZM2G149108 or GRMZM2G061624 or GRMZM2G149108 or GRMZM2G135337 or GRMZM2G149108 or GRMZM2G163398 or GRMZM2G149108 or GRMZM2G063931 or GRMZM2G149108 or GRMZM2G070047 or GRMZM2G149108 or GRMZM2G312693 or GRMZM2G149108 or GRMZM2G153924 or GRMZM2G149108 or GRMZM2G103216 or GRMZM2G149108 or GRMZM2G177276 or GRMZM2G149108 or GRMZM2G116919 or GRMZM2G149108 or GRMZM2G453855 or GRMZM2G149108 or GRMZM2G134176 or GRMZM2G149108 or GRMZM2G115828 or GRMZM2G149108 or GRMZM2G015287 or GRMZM2G149108 or GRMZM2G007122 or GRMZM2G149108 or GRMZM2G086088 or GRMZM2G149108 or AC209755.3_FG003 or GRMZM2G149108 or GRMZM2G074479 or GRMZM2G149108 or GRMZM2G007260 or GRMZM2G149108 or GRMZM2G022206 or GRMZM2G149108 or GRMZM2G024910 or GRMZM2G149108 or GRMZM2G161545 or GRMZM2G149108 or GRMZM2G019971 or GRMZM2G149108 or GRMZM2G143210 or GRMZM2G149108 or GRMZM2G468717 or GRMZM2G149108 or GRMZM2G041561 or GRMZM2G149108 or GRMZM2G111818 or GRMZM2G149108 or GRMZM2G057441 or GRMZM2G149108 or GRMZM2G055643 or GRMZM2G149108 or GRMZM2G028183 or GRMZM2G149108 or GRMZM2G341271 or GRMZM2G149108 or GRMZM2G053764 or GRMZM2G149108 or GRMZM2G034622 or GRMZM2G149108 or GRMZM2G075104 or GRMZM2G149108 or GRMZM2G030805 or GRMZM2G126795 or GRMZM2G061624 or GRMZM2G126795 or GRMZM2G135337 or GRMZM2G126795 or GRMZM2G163398 or GRMZM2G126795 or GRMZM2G063931 or GRMZM2G126795 or GRMZM2G070047 or GRMZM2G126795 or GRMZM2G312693 or GRMZM2G126795 or GRMZM2G153924 or GRMZM2G126795 or GRMZM2G103216 or GRMZM2G126795 or GRMZM2G177276 or GRMZM2G126795 or GRMZM2G116919 or GRMZM2G126795 or GRMZM2G453855 or GRMZM2G126795 or GRMZM2G134176 or GRMZM2G126795 or GRMZM2G115828 or GRMZM2G126795 or GRMZM2G015287 or GRMZM2G126795 or GRMZM2G007122 or GRMZM2G126795 or GRMZM2G086088 or GRMZM2G126795 or AC209755.3_FG003 or GRMZM2G126795 or GRMZM2G074479 or GRMZM2G126795 or GRMZM2G007260 or GRMZM2G126795 or GRMZM2G022206 or GRMZM2G126795 or GRMZM2G024910 or GRMZM2G126795 or GRMZM2G161545 or GRMZM2G126795 or GRMZM2G019971 or GRMZM2G126795 or GRMZM2G143210 or GRMZM2G126795 or GRMZM2G468717 or GRMZM2G126795 or GRMZM2G041561 or GRMZM2G126795 or GRMZM2G111818 or GRMZM2G126795 or GRMZM2G057441 or GRMZM2G126795 or GRMZM2G055643 or GRMZM2G126795 or GRMZM2G028183 or GRMZM2G126795 or GRMZM2G341271 or GRMZM2G126795 or GRMZM2G053764 or GRMZM2G126795 or GRMZM2G034622 or GRMZM2G126795 or GRMZM2G075104 or GRMZM2G126795 or GRMZM2G030805 or GRMZM2G061624 or GRMZM2G135337 or GRMZM2G061624 or GRMZM2G163398 or GRMZM2G061624 or GRMZM2G063931 or GRMZM2G061624 or GRMZM2G070047 or GRMZM2G061624 or GRMZM2G312693 or GRMZM2G061624 or GRMZM2G153924 or GRMZM2G061624 or GRMZM2G103216 or GRMZM2G061624 or GRMZM2G177276 or GRMZM2G061624 or GRMZM2G116919 or GRMZM2G061624 or GRMZM2G453855 or GRMZM2G061624 or GRMZM2G134176 or GRMZM2G061624 or GRMZM2G115828 or GRMZM2G061624 or GRMZM2G015287 or GRMZM2G061624 or GRMZM2G007122 or GRMZM2G061624 or GRMZM2G086088 or GRMZM2G061624 or AC209755.3_FG003 or GRMZM2G061624 or GRMZM2G074479 or GRMZM2G061624 or GRMZM2G007260 or GRMZM2G061624 or GRMZM2G022206 or GRMZM2G061624 or GRMZM2G024910 or GRMZM2G061624 or GRMZM2G161545 or GRMZM2G061624 or GRMZM2G019971 or GRMZM2G061624 or GRMZM2G143210 or GRMZM2G061624 or GRMZM2G468717 or GRMZM2G061624 or GRMZM2G041561 or GRMZM2G061624 or GRMZM2G111818 or GRMZM2G061624 or GRMZM2G057441 or GRMZM2G061624 or GRMZM2G055643 or GRMZM2G061624 or GRMZM2G028183 or GRMZM2G061624 or GRMZM2G341271 or GRMZM2G061624 or GRMZM2G053764 or GRMZM2G061624 or GRMZM2G034622 or GRMZM2G061624 or GRMZM2G075104 or GRMZM2G061624 or GRMZM2G030805 or GRMZM2G135337 or GRMZM2G163398 or GRMZM2G135337 or GRMZM2G063931 or GRMZM2G135337 or GRMZM2G070047 or GRMZM2G135337 or GRMZM2G312693 or GRMZM2G135337 or GRMZM2G153924 or GRMZM2G135337 or GRMZM2G103216 or GRMZM2G135337 or GRMZM2G177276 or GRMZM2G135337 or GRMZM2G116919 or GRMZM2G135337 or GRMZM2G453855 or GRMZM2G135337 or GRMZM2G134176 or GRMZM2G135337 or GRMZM2G115828 or GRMZM2G135337 or GRMZM2G015287 or GRMZM2G135337 or GRMZM2G007122 or GRMZM2G135337 or GRMZM2G086088 or GRMZM2G135337 or AC209755.3_FG003 or GRMZM2G135337 or GRMZM2G074479 or GRMZM2G135337 or GRMZM2G007260 or GRMZM2G135337 or GRMZM2G022206 or GRMZM2G135337 or GRMZM2G024910 or GRMZM2G135337 or GRMZM2G161545 or GRMZM2G135337 or GRMZM2G019971 or GRMZM2G135337 or GRMZM2G143210 or GRMZM2G135337 or GRMZM2G468717 or GRMZM2G135337 or GRMZM2G041561 or GRMZM2G135337 or GRMZM2G111818 or GRMZM2G135337 or GRMZM2G057441 or GRMZM2G135337 or GRMZM2G055643 or GRMZM2G135337 or GRMZM2G028183 or GRMZM2G135337 or GRMZM2G341271 or GRMZM2G135337 or GRMZM2G053764 or GRMZM2G135337 or GRMZM2G034622 or GRMZM2G135337 or GRMZM2G075104 or GRMZM2G135337 or GRMZM2G030805 or GRMZM2G163398 or GRMZM2G063931 or GRMZM2G163398 or GRMZM2G070047 or GRMZM2G163398 or GRMZM2G312693 or GRMZM2G163398 or GRMZM2G153924 or GRMZM2G163398 or GRMZM2G103216 or GRMZM2G163398 or GRMZM2G177276 or GRMZM2G163398 or GRMZM2G116919 or GRMZM2G163398 or GRMZM2G453855 or GRMZM2G163398 or GRMZM2G134176 or GRMZM2G163398 or GRMZM2G115828 or GRMZM2G163398 or GRMZM2G015287 or GRMZM2G163398 or GRMZM2G007122 or GRMZM2G163398 or GRMZM2G086088 or GRMZM2G163398 or AC209755.3_FG003 or GRMZM2G163398 or GRMZM2G074479 or GRMZM2G163398 or GRMZM2G007260 or GRMZM2G163398 or GRMZM2G022206 or GRMZM2G163398 or GRMZM2G024910 or GRMZM2G163398 or GRMZM2G161545 or GRMZM2G163398 or GRMZM2G019971 or GRMZM2G163398 or GRMZM2G143210 or GRMZM2G163398 or GRMZM2G468717 or GRMZM2G163398 or GRMZM2G041561 or GRMZM2G163398 or GRMZM2G111818 or GRMZM2G163398 or GRMZM2G057441 or GRMZM2G163398 or GRMZM2G055643 or GRMZM2G163398 or GRMZM2G028183 or GRMZM2G163398 or GRMZM2G341271 or GRMZM2G163398 or GRMZM2G053764 or GRMZM2G163398 or GRMZM2G034622 or GRMZM2G163398 or GRMZM2G075104 or GRMZM2G163398 or GRMZM2G030805 or GRMZM2G063931 or GRMZM2G070047 or GRMZM2G063931 or GRMZM2G312693 or GRMZM2G063931 or GRMZM2G153924 or GRMZM2G063931 or GRMZM2G103216 or GRMZM2G063931 or GRMZM2G177276 or GRMZM2G063931 or GRMZM2G116919 or GRMZM2G063931 or GRMZM2G453855 or GRMZM2G063931 or GRMZM2G134176 or GRMZM2G063931 or GRMZM2G115828 or GRMZM2G063931 or GRMZM2G015287 or GRMZM2G063931 or GRMZM2G007122 or GRMZM2G063931 or GRMZM2G086088 or GRMZM2G063931 or AC209755.3_FG003 or GRMZM2G063931 or GRMZM2G074479 or GRMZM2G063931 or GRMZM2G007260 or GRMZM2G063931 or GRMZM2G022206 or GRMZM2G063931 or GRMZM2G024910 or GRMZM2G063931 or GRMZM2G161545 or GRMZM2G063931 or GRMZM2G019971 or GRMZM2G063931 or GRMZM2G143210 or GRMZM2G063931 or GRMZM2G468717 or GRMZM2G063931 or GRMZM2G041561 or GRMZM2G063931 or GRMZM2G111818 or GRMZM2G063931 or GRMZM2G057441 or GRMZM2G063931 or GRMZM2G055643 or GRMZM2G063931 or GRMZM2G028183 or GRMZM2G063931 or GRMZM2G341271 or GRMZM2G063931 or GRMZM2G053764 or GRMZM2G063931 or GRMZM2G034622 or GRMZM2G063931 or GRMZM2G075104 or GRMZM2G063931 or GRMZM2G030805 or GRMZM2G070047 or GRMZM2G312693 or GRMZM2G070047 or GRMZM2G153924 or GRMZM2G070047 or GRMZM2G103216 or GRMZM2G070047 or GRMZM2G177276 or GRMZM2G070047 or GRMZM2G116919 or GRMZM2G070047 or GRMZM2G453855 or GRMZM2G070047 or GRMZM2G134176 or GRMZM2G070047 or GRMZM2G115828 or GRMZM2G070047 or GRMZM2G015287 or GRMZM2G070047 or GRMZM2G007122 or GRMZM2G070047 or GRMZM2G086088 or GRMZM2G070047 or AC209755.3_FG003 or GRMZM2G070047 or GRMZM2G074479 or GRMZM2G070047 or GRMZM2G007260 or GRMZM2G070047 or GRMZM2G022206 or GRMZM2G070047 or GRMZM2G024910 or GRMZM2G070047 or GRMZM2G161545 or GRMZM2G070047 or GRMZM2G019971 or GRMZM2G070047 or GRMZM2G143210 or GRMZM2G070047 or GRMZM2G468717 or GRMZM2G070047 or GRMZM2G041561 or GRMZM2G070047 or GRMZM2G111818 or GRMZM2G070047 or GRMZM2G057441 or GRMZM2G070047 or GRMZM2G055643 or GRMZM2G070047 or GRMZM2G028183 or GRMZM2G070047 or GRMZM2G341271 or GRMZM2G070047 or GRMZM2G053764 or GRMZM2G070047 or GRMZM2G034622 or GRMZM2G070047 or GRMZM2G075104 or GRMZM2G070047 or GRMZM2G030805 or GRMZM2G312693 or GRMZM2G153924 or GRMZM2G312693 or GRMZM2G103216 or GRMZM2G312693 or GRMZM2G177276 or GRMZM2G312693 or GRMZM2G116919 or GRMZM2G312693 or GRMZM2G453855 or GRMZM2G312693 or GRMZM2G134176 or GRMZM2G312693 or GRMZM2G115828 or GRMZM2G312693 or GRMZM2G015287 or GRMZM2G312693 or GRMZM2G007122 or GRMZM2G312693 or GRMZM2G086088 or GRMZM2G312693 or AC209755.3_FG003 or GRMZM2G312693 or GRMZM2G074479 or GRMZM2G312693 or GRMZM2G007260 or GRMZM2G312693 or GRMZM2G022206 or GRMZM2G312693 or GRMZM2G024910 or GRMZM2G312693 or GRMZM2G161545 or GRMZM2G312693 or GRMZM2G019971 or GRMZM2G312693 or GRMZM2G143210 or GRMZM2G312693 or GRMZM2G468717 or GRMZM2G312693 or GRMZM2G041561 or GRMZM2G312693 or GRMZM2G111818 or GRMZM2G312693 or GRMZM2G057441 or GRMZM2G312693 or GRMZM2G055643 or GRMZM2G312693 or GRMZM2G028183 or GRMZM2G312693 or GRMZM2G341271 or GRMZM2G312693 or GRMZM2G053764 or GRMZM2G312693 or GRMZM2G034622 or GRMZM2G312693 or GRMZM2G075104 or GRMZM2G312693 or GRMZM2G030805 or GRMZM2G153924 or GRMZM2G103216 or GRMZM2G153924 or GRMZM2G177276 or GRMZM2G153924 or GRMZM2G116919 or GRMZM2G153924 or GRMZM2G453855 or GRMZM2G153924 or GRMZM2G134176 or GRMZM2G153924 or GRMZM2G115828 or GRMZM2G153924 or GRMZM2G015287 or GRMZM2G153924 or GRMZM2G007122 or GRMZM2G153924 or GRMZM2G086088 or GRMZM2G153924 or AC209755.3_FG003 or GRMZM2G153924 or GRMZM2G074479 or GRMZM2G153924 or GRMZM2G007260 or GRMZM2G153924 or GRMZM2G022206 or GRMZM2G153924 or GRMZM2G024910 or GRMZM2G153924 or GRMZM2G161545 or GRMZM2G153924 or GRMZM2G019971 or GRMZM2G153924 or GRMZM2G143210 or GRMZM2G153924 or GRMZM2G468717 or GRMZM2G153924 or GRMZM2G041561 or GRMZM2G153924 or GRMZM2G111818 or GRMZM2G153924 or GRMZM2G057441 or GRMZM2G153924 or GRMZM2G055643 or GRMZM2G153924 or GRMZM2G028183 or GRMZM2G153924 or GRMZM2G341271 or GRMZM2G153924 or GRMZM2G053764 or GRMZM2G153924 or GRMZM2G034622 or GRMZM2G153924 or GRMZM2G075104 or GRMZM2G153924 or GRMZM2G030805 or GRMZM2G103216 or GRMZM2G177276 or GRMZM2G103216 or GRMZM2G116919 or GRMZM2G103216 or GRMZM2G453855 or GRMZM2G103216 or GRMZM2G134176 or GRMZM2G103216 or GRMZM2G115828 or GRMZM2G103216 or GRMZM2G015287 or GRMZM2G103216 or GRMZM2G007122 or GRMZM2G103216 or GRMZM2G086088 or GRMZM2G103216 or AC209755.3_FG003 or GRMZM2G103216 or GRMZM2G074479 or GRMZM2G103216 or GRMZM2G007260 or GRMZM2G103216 or GRMZM2G022206 or GRMZM2G103216 or GRMZM2G024910 or GRMZM2G103216 or GRMZM2G161545 or GRMZM2G103216 or GRMZM2G019971 or GRMZM2G103216 or GRMZM2G143210 or GRMZM2G103216 or GRMZM2G468717 or GRMZM2G103216 or GRMZM2G041561 or GRMZM2G103216 or GRMZM2G111818 or GRMZM2G103216 or GRMZM2G057441 or GRMZM2G103216 or GRMZM2G055643 or GRMZM2G103216 or GRMZM2G028183 or GRMZM2G103216 or GRMZM2G341271 or GRMZM2G103216 or GRMZM2G053764 or GRMZM2G103216 or GRMZM2G034622 or GRMZM2G103216 or GRMZM2G075104 or GRMZM2G103216 or GRMZM2G030805 or GRMZM2G177276 or GRMZM2G116919 or GRMZM2G177276 or GRMZM2G453855 or GRMZM2G177276 or GRMZM2G134176 or GRMZM2G177276 or GRMZM2G115828 or GRMZM2G177276 or GRMZM2G015287 or GRMZM2G177276 or GRMZM2G007122 or GRMZM2G177276 or GRMZM2G086088 or GRMZM2G177276 or AC209755.3_FG003 or GRMZM2G177276 or GRMZM2G074479 or GRMZM2G177276 or GRMZM2G007260 or GRMZM2G177276 or GRMZM2G022206 or GRMZM2G177276 or GRMZM2G024910 or GRMZM2G177276 or GRMZM2G161545 or GRMZM2G177276 or GRMZM2G019971 or GRMZM2G177276 or GRMZM2G143210 or GRMZM2G177276 or GRMZM2G468717 or GRMZM2G177276 or GRMZM2G041561 or GRMZM2G177276 or GRMZM2G111818 or GRMZM2G177276 or GRMZM2G057441 or GRMZM2G177276 or GRMZM2G055643 or GRMZM2G177276 or GRMZM2G028183 or GRMZM2G177276 or GRMZM2G341271 or GRMZM2G177276 or GRMZM2G053764 or GRMZM2G177276 or GRMZM2G034622 or GRMZM2G177276 or GRMZM2G075104 or GRMZM2G177276 or GRMZM2G030805 or GRMZM2G116919 or GRMZM2G453855 or GRMZM2G116919 or GRMZM2G134176 or GRMZM2G116919 or GRMZM2G115828 or GRMZM2G116919 or GRMZM2G015287 or GRMZM2G116919 or GRMZM2G007122 or GRMZM2G116919 or GRMZM2G086088 or GRMZM2G116919 or AC209755.3_FG003 or GRMZM2G116919 or GRMZM2G074479 or GRMZM2G116919 or GRMZM2G007260 or GRMZM2G116919 or GRMZM2G022206 or GRMZM2G116919 or GRMZM2G024910 or GRMZM2G116919 or GRMZM2G161545 or GRMZM2G116919 or GRMZM2G019971 or GRMZM2G116919 or GRMZM2G143210 or GRMZM2G116919 or GRMZM2G468717 or GRMZM2G116919 or GRMZM2G041561 or GRMZM2G116919 or GRMZM2G111818 or GRMZM2G116919 or GRMZM2G057441 or GRMZM2G116919 or GRMZM2G055643 or GRMZM2G116919 or GRMZM2G028183 or GRMZM2G116919 or GRMZM2G341271 or GRMZM2G116919 or GRMZM2G053764 or GRMZM2G116919 or GRMZM2G034622 or GRMZM2G116919 or GRMZM2G075104 or

(continued) GRMZM2G116919 or GRMZM2G030805 or GRMZM2G453855 or GRMZM2G134176 or GRMZM2G453855 or GRMZM2G115828 or GRMZM2G453855 or GRMZM2G015287 or GRMZM2G453855 or GRMZM2G007122 or GRMZM2G453855 or GRMZM2G086088 or GRMZM2G453855 or AC209755.3_FG003 or GRMZM2G453855 or GRMZM2G074479 or GRMZM2G453855 or GRMZM2G007260 or GRMZM2G453855 or GRMZM2G022206 or GRMZM2G453855 or GRMZM2G024910 or GRMZM2G453855 or GRMZM2G161545 or GRMZM2G453855 or GRMZM2G019971 or GRMZM2G453855 or GRMZM2G143210 or GRMZM2G453855 or GRMZM2G468717 or GRMZM2G453855 or GRMZM2G041561 or GRMZM2G453855 or GRMZM2G111818 or GRMZM2G453855 or GRMZM2G057441 or GRMZM2G453855 or GRMZM2G055643 or GRMZM2G453855 or GRMZM2G028183 or GRMZM2G453855 or GRMZM2G341271 or GRMZM2G453855 or GRMZM2G053764 or GRMZM2G453855 or GRMZM2G034622 or GRMZM2G453855 or GRMZM2G075104 or GRMZM2G453855 or GRMZM2G030805 or GRMZM2G134176 or GRMZM2G115828 or GRMZM2G134176 or GRMZM2G015287 or GRMZM2G134176 or GRMZM2G007122 or GRMZM2G134176 or GRMZM2G086088 or GRMZM2G134176 or AC209755.3_FG003 or GRMZM2G134176 or GRMZM2G074479 or GRMZM2G134176 or GRMZM2G007260 or GRMZM2G134176